Transport, Outer Membrane Porin in an organism or community that the file does not name
Subsystem of P1_B11 (Mvgnu/glyclact), a genome-scale metabolic model of an organism or community that the file does not name. It holds 102 reactions and 3 genes.
The model file names no subsystems; reactions are grouped by the subsystem or pathway that their identifiers have in BiGG, VMH, KEGG or MetaCyc, so a group may be only a fragment of its pathway.

- 4-Hydroxy-benzyl alcohol [extracellular space] <-> 4-Hydroxy-benzyl alcohol [periplasm]. 4-hydroxy-benzyl alcohol transport via diffusion (extracellular to periplasm), encoded by MHIAMECG_02413. MetaNetX MNXR95007.
- Acetate [extracellular space] <-> Acetate [periplasm]. Acetate transport via diffusion (extracellular to periplasm), encoded by MHIAMECG_02413. Rhea 27814, 27815; MetaNetX MNXR95431.
- Butanesulfonate [extracellular space] <-> Butanesulfonate [periplasm]. Butanesulfonate transport via diffusion (extracellular to periplasm), encoded by MHIAMECG_02413. MetaNetX MNXR96351.
- Butyrate (n-C4:0) [extracellular space] <-> Butyrate (n-C4:0) [periplasm]. Butyrate transport via diffusion (extracellular to periplasm), encoded by MHIAMECG_02413. MetaNetX MNXR96352.
- Calcium [extracellular space] <-> Calcium [periplasm]. Calcium (Ca+2) transport via diffusion (extracellular to periplasm) (EC 3.6.3.8), encoded by MHIAMECG_02413. Rhea 29671, 29672; MetaNetX MNXR96436.
- Cadmium [extracellular space] <-> Cadmium [periplasm]. Cadmium (Cd+2) transport via diffusion (extracellular to periplasm), encoded by MHIAMECG_02413. Rhea 28707, 28708; MetaNetX MNXR96499.
- Chloride [extracellular space] <-> Chloride [periplasm]. Chloride (Cl-1) transport via diffusion (extracellular to periplasm), encoded by MHIAMECG_02413. Rhea 29823, 29824; MetaNetX MNXR96797.
- CO2 [extracellular space] <-> CO2 [periplasm]. CO2 transport via diffusion (extracellular to periplasm), encoded by MHIAMECG_02413 (can also be spontaneous). MetaNetX MNXR96810.
- Co2+ [extracellular space] <-> Co2+ [periplasm]. Cobalt (Co+2) transport via diffusion (extracellular to periplasm), encoded by MHIAMECG_02413. Rhea 28578, 28579; MetaNetX MNXR96821.
- Copper [extracellular space] <-> Copper [periplasm]. Copper (Cu+2) transport via diffusion (extracellular to periplasm), encoded by MHIAMECG_02413. Rhea 28703, 28704; MetaNetX MNXR96951.
- Cu+ [extracellular space] <-> Cu+ [periplasm]. Copper (Cu+1) transport via diffusion (extracellular to periplasm), encoded by MHIAMECG_02413. MetaNetX MNXR96954.
- Ethanesulfonate [extracellular space] <-> Ethanesulfonate [periplasm]. Ethanesulfonate transport via diffusion (extracellular to periplasm), encoded by MHIAMECG_02413. MetaNetX MNXR97978.
- Ethanol [extracellular space] <-> Ethanol [periplasm]. Ethanol transport via diffusion (extracellular to periplasm), encoded by MHIAMECG_02413. Rhea 35267, 35268; MetaNetX MNXR97980.
- Fe2+ [extracellular space] <-> Fe2+ [periplasm]. Iron (II) transport via diffusion (extracellular to periplasm), encoded by MHIAMECG_02005 or MHIAMECG_02413. Rhea 28486, 28487; MetaNetX MNXR99505.
- Iron (Fe3+) [extracellular space] <-> Iron (Fe3+) [periplasm]. Iron (III) transport via diffusion (extracellular to periplasm), encoded by MHIAMECG_02413. Rhea 34971, 34972; MetaNetX MNXR99522.
- Formate [extracellular space] <-> Formate [periplasm]. Formate transport via diffusion (extracellular to periplasm), encoded by MHIAMECG_02413. Rhea 29679, 29680; MetaNetX MNXR99620.
- D-Galacturonate [extracellular space] <-> D-Galacturonate [periplasm]. D-galacturonate transport via diffusion (extracellular to periplasm), encoded by MHIAMECG_02413. MetaNetX MNXR100021.
- D-Glucuronate [extracellular space] <-> D-Glucuronate [periplasm]. D-glucuronat transport via diffusion (extracellular to periplasm), encoded by MHIAMECG_02413. MetaNetX MNXR100235.
- Glycerol [extracellular space] <-> Glycerol [periplasm]. Glycerol transport via diffusion (extracellular to periplasm), encoded by MHIAMECG_02413. Rhea 29675, 29676; MetaNetX MNXR100343.
- H2O [extracellular space] <-> H2O [periplasm]. H2O transport via diffusion (extracellular to periplasm), encoded by MHIAMECG_02413 (can also be spontaneous). Rhea 29667, 29668; MetaNetX MNXR98641.
- Hydrogen [extracellular space] <-> Hydrogen [periplasm]. Hydrogen transport via diffusion (extracellular to periplasm), encoded by MHIAMECG_02413. MetaNetX MNXR100495.
- Hypoxanthine [extracellular space] <-> Hypoxanthine [periplasm]. Hypoxanthine transport via diffusion (extracellular to periplasm), encoded by MHIAMECG_02413. MetaNetX MNXR100749.
- H+ [extracellular space] <-> H+ [periplasm]. Proton transport via diffusion (extracellular to periplasm), encoded by MHIAMECG_02413. Rhea 34979, 34980; MetaNetX MNXR100765.
- L-Isoleucine [extracellular space] <-> L-Isoleucine [periplasm]. L-isoleucine transport via diffusion (extracellular to periplasm), encoded by MHIAMECG_02413. MetaNetX MNXR100824.
- Isethionic acid [extracellular space] <-> Isethionic acid [periplasm]. Isethionate transport via diffusion (extracellular to periplasm), encoded by MHIAMECG_02413. MetaNetX MNXR100881.
- Potassium [extracellular space] <-> Potassium [periplasm]. Potassium transport via diffusion (extracellular to periplasm), encoded by MHIAMECG_02413. Rhea 29463, 29464; MetaNetX MNXR100950.
- L-Leucine [extracellular space] <-> L-Leucine [periplasm]. L-leucine transport via diffusion (extracellular to periplasm), encoded by MHIAMECG_02413. MetaNetX MNXR101057.
- L-Lysine [extracellular space] <-> L-Lysine [periplasm]. L-lysine transport via diffusion (extracellular to periplasm), encoded by MHIAMECG_02413. MetaNetX MNXR101269.
- Methanol [extracellular space] <-> Methanol [periplasm]. Methanol transport via diffusion (extracellular to periplasm), encoded by MHIAMECG_02413 (can also be spontaneous). Rhea 34871, 34872; MetaNetX MNXR101464.
- Magnesium [extracellular space] <-> Magnesium [periplasm]. Magnesium (Mg+2) transport via diffusion (extracellular to periplasm), encoded by MHIAMECG_02413. Rhea 29827, 29828; MetaNetX MNXR101507.
- Manganese [extracellular space] <-> Manganese [periplasm]. Manganese (Mn+2) transport via diffusion (extracellular to periplasm), encoded by MHIAMECG_02413. Rhea 28699, 28700; MetaNetX MNXR101670.
- Molybdate [extracellular space] <-> Molybdate [periplasm]. Molybdate transport via diffusion (extracellular to periplasm), encoded by MHIAMECG_02413. Rhea 34907, 34908; MetaNetX MNXR101690.
- Methanesulfonate [extracellular space] <-> Methanesulfonate [periplasm]. Methanesulfonate transport via diffusion (extracellular to periplasm), encoded by MHIAMECG_02413. MetaNetX MNXR101742.
- Sodium [extracellular space] <-> Sodium [periplasm]. Sodium transport via diffusion (extracellular to periplasm), encoded by MHIAMECG_02413. Rhea 34963, 34964; MetaNetX MNXR101804.
- Ammonium [extracellular space] <-> Ammonium [periplasm]. Ammonia transport via diffusion (extracellular to periplasm), encoded by MHIAMECG_02413 (can also be spontaneous). Rhea 28747, 28748; MetaNetX MNXR101950.
- Nickel [extracellular space] <-> Nickel [periplasm]. Nickel transport via diffusion (extracellular to periplasm), encoded by MHIAMECG_02413. Rhea 29831, 29832; MetaNetX MNXR101958.
- Nitrite [extracellular space] <-> Nitrite [periplasm]. Nitrite transport via diffusion (extracellular to periplasm), encoded by MHIAMECG_02413. Rhea 28983, 28984; MetaNetX MNXR101912.
- Nitrate [extracellular space] <-> Nitrate [periplasm]. Nitrate transport via diffusion (extracellular to periplasm), encoded by MHIAMECG_02413. Rhea 34923, 34924; MetaNetX MNXR101992.
- O2 [extracellular space] <-> O2 [periplasm]. Oxygen transport via diffusion (extracellular to periplasm), spontaneous (no gene). MetaNetX MNXR102090.
- Phosphate [extracellular space] <-> Phosphate [periplasm]. Phosphate transport via diffusion (extracellular to periplasm), encoded by MHIAMECG_02413. Rhea 32823, 32824; MetaNetX MNXR102871.
- Propionate (n-C3:0) [extracellular space] <-> Propionate (n-C3:0) [periplasm]. Propionate transport via diffusion, encoded by MHIAMECG_02413. MetaNetX MNXR103094.
- Pyruvate [extracellular space] <-> Pyruvate [periplasm]. Pyruvate transport via diffusion (extracellular to periplasm), encoded by MHIAMECG_02413. MetaNetX MNXR103384.
- Sulfite [extracellular space] <-> Sulfite [periplasm]. Sulfite transport via diffusion (extracellular to periplasm), encoded by MHIAMECG_02413. MetaNetX MNXR104460.
- Sulfate [extracellular space] <-> Sulfate [periplasm]. Sulfate transport via diffusion (extracellular to periplasm), encoded by MHIAMECG_02413. Rhea 34983, 34984; MetaNetX MNXR104469.
- Sucrose [periplasm] -> Sucrose [cytosol]. Sucrose transport via permease, encoded by MHIAMECG_00875. MetaNetX MNXR104641.
- Sulfoacetate [extracellular space] <-> Sulfoacetate [periplasm]. Sulfoaceate transport via diffusion (extracellular to periplasm), encoded by MHIAMECG_02413. MetaNetX MNXR104646.
- Taurine [extracellular space] <-> Taurine [periplasm]. Taurine transport via diffusion (extracellular to periplasm), encoded by MHIAMECG_02413. MetaNetX MNXR104733.
- Thiosulfate [extracellular space] <-> Thiosulfate [periplasm]. Thiosulfate transport via diffusion (extracellular to periplasm), encoded by MHIAMECG_02413. Rhea 32807, 32808; MetaNetX MNXR104966.
- L-Valine [extracellular space] <-> L-Valine [periplasm]. L-valine transport via diffusion (extracellular to periplasm), encoded by MHIAMECG_02413. Rhea 29703, 29704; MetaNetX MNXR105190.
- Zinc [extracellular space] <-> Zinc [periplasm]. Zinc (Zn+2) transport via diffusion (extracellular to periplasm), encoded by MHIAMECG_02413. Rhea 29351, 29352; MetaNetX MNXR105280.
Boundary reactions, extracellular space, both ways: Meso-2,6-Diaminoheptanedioate; 4 Hydroxyphenylacetic acid C8H8O3; Cis-Aconitate; O-Acetyl-L-serine; D-Alanyl-D-alanine; D-Allose; N-Acetyl-D-glucosamine(anhydrous)N-Acetylmuramic acid; L-Asparagine; Arsenite; Beta-Alanine; Cys Gly; Choline; Citrate; Chloramphenicol; L-Carnitine; Hydrogen cyanide; 1,5-Diaminopentane; Decanoate (n-C10:0); D-Serine; Fructoselysine; Sn-Glycero-3-phosphocholine; D-Galactonate; D-Galactarate; Gamma-butyrobetaine; D-Gluconate; D-Glucarate; L-Glutamine; Glycine betaine; (R)-Glycerate; Glycine; Mercury charged 2; L-Histidine; Hexanoate (n-C6:0); Isocitrate; L-alanine-L-glutamate; D-Methionine; S-Methyl-L-methionine; Octanoate (n-C8:0); Ornithine; L-Phenylalanine; L-Prolinylglycine; L-Proline; Putrescine; Raffinose; D-Ribose; Salmochelin-SX; Sucrose; Thiocyanate; L-Tryptophan; Tetracycline; L-Tyrosine; L-Xylulose.

Genes: MHIAMECG_02413, MHIAMECG_02005, MHIAMECG_00875